GCF_000203855.3_ASM20385v3_genomic (zimmmermann-kogadeeva-group/GEMsembler): reductive TCA cycle I
Organism: an organism or community that the file does not name
15 reactions and 11 genes.

reaction | equation | compartment | EC | gene rule | PMID
Isocitrate:NADP+ oxidoreductase (decarboxylating) | NADP + Isocitrate -> CO2 + NADPH + 2-Oxoglutarate | cytosol | 1.1.1.42 | - | -
Pyruvate:carbon-dioxide ligase (ADP-forming) | Pyruvate + ATP + H2CO3 -> Phosphate + H+ + ADP + Oxaloacetate | cytosol | 6.4.1.1 | NC_004567.2_1930973_1927554 | -
(S)-malate hydro-lyase (fumarate-forming) | L-Malate <-> H2O + Fumarate | cytosol | 4.2.1.2 | NC_004567.2_1009362_1010720 or NC_004567.2_2525216_2523858 | -
fumarate reductase | Fumarate + Menaquinol 8 -> Succinate + Menaquinone 8 | cytosol | 1.3.5.1 | NC_004567.2_3105707_3103419 or NC_004567.2_883954_885786 or NC_004567.2_54605_52809 or NC_004567.2_2432448_2431843 or NC_004567.2_2431825_2430719 or NC_004567.2_2890976_2890428 or NC_004567.2_1304252_1304854 or NC_004567.2_1305712_1307262 | -
fumarate reductase complex (i.e. FRD, involved in anaerobic respiration, repressed in aerobic respiration) | Succinate + Ubiquinone-8 -> Fumarate + Ubiquinol-8 | cytosol | 1.3.5.1 | NC_004567.2_1305712_1307262 | -
fumarate reductase | Fumarate + 2-Demethylmenaquinol 8 -> Succinate + 2-Demethylmenaquinone 8 | cytosol | 1.3.5.1 | NC_004567.2_3105707_3103419 or NC_004567.2_883954_885786 or NC_004567.2_54605_52809 or NC_004567.2_2432448_2431843 or NC_004567.2_2431825_2430719 or NC_004567.2_2890976_2890428 or NC_004567.2_1304252_1304854 or NC_004567.2_1305712_1307262 | -
Succinic dehydrogenase | Succinate + Ubiquinone-6 -> Fumarate + Ubiquinol-6 | cytosol | 1.3.5.1 | NC_004567.2_1305712_1307262 | -
succinate dehydrogenase (menaquinol 7:0 proton) | Fumarate [cytosol] + mql7 [extracellular space] <-> Succinate [cytosol] + Menaquinone 7 [extracellular space] | several | 1.3.5.1 | NC_004567.2_3105707_3103419 or NC_004567.2_883954_885786 or NC_004567.2_54605_52809 or NC_004567.2_2432448_2431843 or NC_004567.2_2431825_2430719 or NC_004567.2_2890976_2890428 or NC_004567.2_1304252_1304854 or NC_004567.2_1305712_1307262 | -
succinate dehydrogenase (methylmenaquinol 7: 0proton) | Fumarate [cytosol] + methymenaquinol 7 [extracellular space] -> Succinate [cytosol] + methylmenaquinone 7 [extracellular space] | several | 1.3.5.1 | NC_004567.2_3105707_3103419 or NC_004567.2_883954_885786 or NC_004567.2_54605_52809 or NC_004567.2_2432448_2431843 or NC_004567.2_2431825_2430719 or NC_004567.2_2890976_2890428 or NC_004567.2_1304252_1304854 or NC_004567.2_1305712_1307262 | -
Isocitrate:NADP+ oxidoreductase (decarboxylating) | NADP + Isocitrate <-> H+ + NADPH + Oxalosuccinate | cytosol | 1.1.1.42 | - | -
oxalosuccinate carboxy-lyase (2-oxoglutarate-forming) | H+ + Oxalosuccinate -> CO2 + 2-Oxoglutarate | cytosol | 1.1.1.42 | - | -
Isocitrate:NADP+ oxidoreductase | NADP + D-threo-Isocitric acid <-> H+ + NADPH + Oxalosuccinate | cytosol | 1.1.1.42 | - | -
Isocitrate:NADP+ oxidoreductase | NADP + D-erythro-Isocitric acid <-> H+ + NADPH + Oxalosuccinate | cytosol | 1.1.1.42 | - | -
Isocitrate:NADP+ oxidoreductase (decarboxylating) | NADP + D-threo-Isocitric acid -> CO2 + NADPH + 2-Oxoglutarate | cytosol | 1.1.1.42 | - | -
Isocitrate:NADP+ oxidoreductase (decarboxylating) | NADP + D-erythro-Isocitric acid -> CO2 + NADPH + 2-Oxoglutarate | cytosol | 1.1.1.42 | - | -

Genes: NC_004567.2_1930973_1927554, NC_004567.2_1009362_1010720, NC_004567.2_2525216_2523858, NC_004567.2_3105707_3103419, NC_004567.2_883954_885786, NC_004567.2_54605_52809, NC_004567.2_2432448_2431843, NC_004567.2_2431825_2430719, NC_004567.2_2890976_2890428, NC_004567.2_1304252_1304854, NC_004567.2_1305712_1307262